Alanine and Aspartate Metabolism in an organism or community that the file does not name
Subsystem of SRR9220472.asm1 (Gibbons-Lab/2021_microbiome_course_data), a genome-scale metabolic model of an organism or community that the file does not name. It holds 5 reactions and 11 genes.
The model file names no subsystems; reactions are grouped by the subsystem or pathway that their identifiers have in BiGG, VMH, KEGG or MetaCyc, so a group may be only a fragment of its pathway.

1. Alanine racemase (ALAR), EC 5.1.1.1
   L-Alanine ⇌ D-Alanine  (cytosol)
   Genes: k141_18_41 or k141_7_23
   Rhea 20249, 20250; KEGG R00401; MetaNetX MNXR95693

2. L-alanine transaminase (ALATA_L), EC 2.6.1.2
   2-Oxoglutarate + L-Alanine ⇌ L-Glutamate + Pyruvate  (cytosol)
   Genes: k141_7_410 or k141_9_19
   Rhea 19453, 19454; KEGG R00258; MetaNetX MNXR95698

3. Aspartate transaminase (ASPTA), EC 2.6.1.1
   2-Oxoglutarate + L-Aspartate ⇌ L-Glutamate + Oxaloacetate  (cytosol)
   Genes: k141_15_260 or k141_20_214 or k141_20_264 or k141_7_39 or k141_7_410 or k141_9_19
   Rhea 21824, 21825; KEGG R00355; MetaNetX MNXR96079

4. L-asparaginase (ASNN), EC 3.5.1.1, 3.5.1.38, 3.5.5.4
   L-Asparagine + H2O → L-Aspartate + Ammonium  (cytosol)
   Genes: k141_15_211 or k141_20_52 or k141_7_322
   Rhea 21016, 21017; KEGG R00485; MetaNetX MNXR96056

5. Asparagine synthase (glutamine-hydrolysing) (ASNS1), EC 6.3.5.4
   L-Aspartate + ATP + L-Glutamine + H2O → AMP + L-Asparagine + L-Glutamate + H+ + Diphosphate  (cytosol)
   Genes: k141_7_322
   Rhea 12228, 12229; KEGG R00578; MetaNetX MNXR96059

Genes: k141_18_41, k141_7_23, k141_7_410, k141_9_19, k141_15_211, k141_20_52, k141_7_322, k141_15_260, k141_20_214, k141_20_264, k141_7_39